One subsystem of KBase model GCF_000020685.1, a genome-scale metabolic model of Deinococcus deserti VCD115: 9 reactions and 8 genes.
The model file names no subsystems; reactions are grouped by the subsystem or pathway that their identifiers have in BiGG, VMH, KEGG or MetaCyc, so a group may be only a fragment of its pathway.

- H2O + LACT <-> D-Glucose + Galactose in the cytosol. Lactose galactohydrolase (EC 3.2.1.108, 3.2.1.23), encoded by DEIDE_RS07625 and DEIDE_RS15140 and DEIDE_RS13210. KEGG R06114.
- H2O + Maltopentaose <-> D-Glucose + Maltotetraose in the cytosol. Maltodextrin glucosidase (maltopentaose), encoded by DEIDE_RS01090.
- H2O + Maltohexaose <-> D-Glucose + Maltopentaose in the cytosol. Maltodextrin glucosidase (maltohexaose), encoded by DEIDE_RS01090.
- H2O + Maltotetraose <-> D-Glucose + Amylotriose in the cytosol. Maltodextrin glucosidase (maltotetraose), encoded by DEIDE_RS01090.
- H2O + Maltoheptaose <-> D-Glucose + Maltohexaose in the cytosol. Maltodextrin glucosidase (maltoheptaose), encoded by DEIDE_RS01090.
- Maltose + Maltohexaose <-> D-Glucose + Maltoheptaose in the cytosol. Amylomaltase (maltohexaose) (EC 2.4.1.25), encoded by DEIDE_RS09760.
- Glycolate + Ubiquinone-8 <-> Glyoxalate + Ubiquinol-8 in the cytosol. Glycolate oxidase, encoded by DEIDE_RS08135 and DEIDE_RS08130 and DEIDE_RS08140.
- Glycolate + Menaquinone 8 -> Glyoxalate + Menaquinol 8 in the cytosol. Glycolate oxidase, encoded by DEIDE_RS08135 and DEIDE_RS08130 and DEIDE_RS08140.
- Glycolate + 2-Demethylmenaquinone 8 -> Glyoxalate + 2-Demethylmenaquinol 8 in the cytosol. Glycolate oxidase, encoded by DEIDE_RS08135 and DEIDE_RS08130 and DEIDE_RS08140.

Genes: DEIDE_RS01090, DEIDE_RS07625, DEIDE_RS15140, DEIDE_RS13210, DEIDE_RS08135, DEIDE_RS08130, DEIDE_RS08140, DEIDE_RS09760

Subsystem: Alternate Carbon Metabolism